One subsystem of Path2Models BMID000000140417, a genome-scale metabolic model of Oceanithermus profundus (strain DSM 14977 / NBRC 100410 / VKM B-2274 / 506): 26 reactions and 13 genes.
The model assigns no subsystems; reactions are grouped by the KEGG pathway of their KEGG reaction, so a group may be only a fragment of its pathway. Arrows are two-way because the pipeline did not curate directions.

1. Butanoyl-CoA:oxygen 2-oxidoreductase, EC 1.3.3.6, 1.3.8.1, 1.3.8.7, 1.3.99.-, 1.3.99.2, 1.3.99.3
   H(+) + crotonoyl-CoA(4-) + FADH2 ⇌ H(+) + butanoyl-CoA + FAD  (intracellular)
   Genes: Ocepr_1721

2. butanoyl-CoA:acetyl-CoA C-butanoyltransferase, EC 2.3.1.155, 2.3.1.16, 2.3.1.9
   CoA + 3-oxohexanoyl-CoA ⇌ acetyl-CoA(4-) + butanoyl-CoA  (intracellular)
   Genes: Ocepr_0905 or Ocepr_0934

3. Hexanoyl-CoA:acetyl-CoA C-acyltransferase, EC 2.3.1.155, 2.3.1.16, 2.3.1.9
   CoA + 3-oxooctanoyl-CoA ⇌ acetyl-CoA(4-) + hexanoyl-CoA  (intracellular)
   Genes: Ocepr_0934

4. Octanoyl-CoA:acetyl-CoA C-acyltransferase, EC 2.3.1.155, 2.3.1.16, 2.3.1.9
   CoA + 3-oxodecanoyl-CoA ⇌ acetyl-CoA(4-) + octanoyl-CoA(4-)  (intracellular)
   Genes: Ocepr_0934

5. Decanoyl-CoA:acetyl-CoA C-acyltransferase, EC 2.3.1.155, 2.3.1.16, 2.3.1.9
   CoA + 3-oxolauroyl-CoA ⇌ acetyl-CoA(4-) + decanoyl-CoA  (intracellular)
   Genes: Ocepr_0934

6. Lauroyl-CoA:acetyl-CoA C-acyltransferase, EC 2.3.1.155, 2.3.1.16, 2.3.1.9
   CoA + 3-oxotetradecanoyl-CoA ⇌ acetyl-CoA(4-) + lauroyl-CoA(4-)  (intracellular)
   Genes: Ocepr_0934

7. myristoyl-CoA:acetylCoA C-myristoyltransferase, EC 2.3.1.155, 2.3.1.16, 2.3.1.9
   CoA + 3-oxopalmitoyl-CoA(4-) ⇌ acetyl-CoA(4-) + myristoyl-CoA(4-)  (intracellular)
   Genes: Ocepr_0934

8. Acetyl-CoA:acetyl-CoA C-acetyltransferase, EC 2.3.1.16, 2.3.1.9
   CoA + acetoacetyl-CoA(4-) ⇌ 2 acetyl-CoA(4-)  (intracellular)
   Genes: Ocepr_0905

9. Tetradecanoyl-CoA:(acceptor) 2,3-oxidoreductase, EC 1.3.3.6, 1.3.8.7, 1.3.8.8, 1.3.8.9, 1.3.99.-, 1.3.99.13, 1.3.99.3
   H(+) + myristoyl-CoA(4-) + FAD ⇌ H(+) + FADH2 + trans-tetradec-2-enoyl-CoA  (intracellular)
   Genes: Ocepr_1721

10. Lauroyl-CoA:(acceptor) 2,3-oxidoreductase, EC 1.3.3.6, 1.3.8.7, 1.3.8.8, 1.3.99.-, 1.3.99.13, 1.3.99.3
   H(+) + lauroyl-CoA(4-) + FAD ⇌ H(+) + FADH2 + trans-dodec-2-enoyl-CoA(4-)  (intracellular)
   Genes: Ocepr_1721

11. Decanoyl-CoA:(acceptor) 2,3-oxidoreductase, EC 1.3.3.6, 1.3.8.7, 1.3.8.8, 1.3.99.-, 1.3.99.13, 1.3.99.3
   H(+) + FADH2 + trans-dec-2-enoyl-CoA ⇌ H(+) + decanoyl-CoA + FAD  (intracellular)
   Genes: Ocepr_1721

12. Octanoyl-CoA:oxygen 2-oxidoreductase, EC 1.3.3.6, 1.3.8.7, 1.3.8.8, 1.3.99.-, 1.3.99.13, 1.3.99.3
   H(+) + octanoyl-CoA(4-) + FAD ⇌ H(+) + FADH2 + trans-oct-2-enoyl-CoA  (intracellular)
   Genes: Ocepr_1721

13. Hexanoyl-CoA:(acceptor) 2,3-oxidoreductase, EC 1.3.3.6, 1.3.8.1, 1.3.8.7, 1.3.8.8, 1.3.99.-, 1.3.99.13, 1.3.99.2, 1.3.99.3
   H(+) + FADH2 + trans-hex-2-enoyl-CoA ⇌ H(+) + hexanoyl-CoA + FAD  (intracellular)
   Genes: Ocepr_1721

14. Glutaryl-CoA:(acceptor) 2,3-oxidoreductase (decarboxylating), EC 1.3.8.6, 1.3.99.7
   H(+) + CO(2) + crotonoyl-CoA(4-) + FADH2 ⇌ 2 H(+) + glutaryl-CoA(5-) + FAD  (intracellular)
   Genes: Ocepr_0707

15. Palmitoyl-CoA:oxygen 2-oxidoreductase, EC 1.3.3.6, 1.3.8.7, 1.3.8.8, 1.3.8.9, 1.3.99.-, 1.3.99.13, 1.3.99.3
   H(+) + palmitoyl-CoA + FAD ⇌ H(+) + FADH2 + (E)-hexadec-2-enoyl-CoA  (intracellular)
   Genes: Ocepr_1721

16. Palmitate:CoA ligase (AMP-forming), EC 6.2.1.12, 6.2.1.3
   diphosphate(3-) + AMP + palmitoyl-CoA ⇌ palmitate + CoA + ATP  (intracellular)
   Genes: Ocepr_0931 or Ocepr_0932 or Ocepr_1215 or Ocepr_2193

17. (S)-Hydroxydecanoyl-CoA hydro-lyase, EC 4.2.1.17, 4.2.1.74
   H2O + trans-dec-2-enoyl-CoA ⇌ (S)-3-hydroxydecanoyl-CoA  (intracellular)
   Genes: MetaCyc_GH5I_2040_MONOMER

18. (S)-hydroxydecanoyl-CoA:NAD+ oxidoreductase, EC 1.1.1.211, 1.1.1.35
   H(+) + NADH(2-) + 3-oxodecanoyl-CoA ⇌ (S)-3-hydroxydecanoyl-CoA + NAD(+)  (intracellular)
   Genes: Ocepr_0933

19. (S)-3-Hydroxybutanoyl-CoA:NAD+ oxidoreductase, EC 1.1.1.157, 1.1.1.211, 1.1.1.35
   H(+) + NADH(2-) + acetoacetyl-CoA(4-) ⇌ (S)-3-hydroxybutanoyl-CoA(4-) + NAD(+)  (intracellular)
   Genes: Ocepr_0933 or Ocepr_0868

20. (S)-3-Hydroxybutanoyl-CoA hydro-lyase, EC 4.2.1.-, 4.2.1.116, 4.2.1.17, 4.2.1.55
   H2O + crotonoyl-CoA(4-) ⇌ (S)-3-hydroxybutanoyl-CoA(4-)  (intracellular)
   Genes: MetaCyc_GH5I_2040_MONOMER

21. (S)-hydroxyhexanoyl-CoA:NAD+ oxidoreductase, EC 1.1.1.211, 1.1.1.35
   H(+) + NADH(2-) + 3-oxohexanoyl-CoA ⇌ (S)-3-hydroxyhexanoyl-CoA + NAD(+)  (intracellular)
   Genes: Ocepr_0933

22. (S)-hydroxyoctanoyl-CoA:NAD+ oxidoreductase, EC 1.1.1.211, 1.1.1.35
   H(+) + NADH(2-) + 3-oxooctanoyl-CoA ⇌ (S)-3-hydroxyoctanoyl-CoA + NAD(+)  (intracellular)
   Genes: Ocepr_0933

23. (S)-3-hydroxydodecanoyl-CoA:NAD+ oxidoreductase, EC 1.1.1.211, 1.1.1.35
   H(+) + NADH(2-) + 3-oxolauroyl-CoA ⇌ (S)-3-hydroxylauroyl-CoA + NAD(+)  (intracellular)
   Genes: Ocepr_0933

24. (S)-3-Hydroxytetradecanoyl-CoA:NAD+ oxidoreductase, EC 1.1.1.211, 1.1.1.35
   H(+) + NADH(2-) + 3-oxotetradecanoyl-CoA ⇌ (S)-3-hydroxytetradecanoyl-CoA + NAD(+)  (intracellular)
   Genes: Ocepr_0933

25. Aldehyde:NAD+ oxidoreductase, EC 1.2.1.3, 1.2.1.5
   H2O + aldehyde + NAD(+) ⇌ 2 H(+) + NADH(2-) + fatty acid anion  (intracellular)
   Genes: Ocepr_1159 or MetaCyc_GH5I_2018_MONOMER

26. (S)-3-Hydroxyhexadecanoyl-CoA:NAD+ oxidoreductase, EC 1.1.1.211, 1.1.1.35
   H(+) + NADH(2-) + 3-oxopalmitoyl-CoA(4-) ⇌ NAD(+) + (S)-3-hydroxypalmitoyl-CoA  (intracellular)
   Genes: Ocepr_0933

Subsystem: Fatty acid degradation